One subsystem of AGORA 1.03 Prevotella albensis DSM 11370, a genome-scale metabolic model of Prevotella albensis DSM 11370: 7 reactions and 8 genes.

reaction | equation | compartment | EC | gene rule | PMID
acetate kinase | acetate + ATP ⇌ Acetyl phosphate + ADP | cytosol | 2.7.2.1, 2.7.2.15 | g.207235.CDS.1908 | -
phosphotransacetylase | Acetyl-CoA + hydrogenphosphate ⇌ Acetyl phosphate + Coenzyme A | cytosol | 2.3.1.8 | g.207235.CDS.1061 | -
alcohol dehydrogenase (butanol) | butanol + Nicotinamide adenine dinucleotide ⇌ Butanal + proton + Nicotinamide adenine dinucleotide - reduced | cytosol | 1.1.1, 1.1.1.- | g.207235.CDS.157 and unknown gene | -
S lactate acetaldehyde lyase formate forming, irreversible | (S)-lactate → acetaldehyde + Formate | cytosol | - | g.207235.CDS.35 | -
Malic Enzyme (NADP) | (S)-malate(2-) + Nicotinamide adenine dinucleotide phosphate → carbon dioxide + Nicotinamide adenine dinucleotide phosphate - reduced + pyruvate | cytosol | 1.1.1.40 | g.207235.CDS.1612 | -
pyruvate formate lyase | Coenzyme A + pyruvate → Acetyl-CoA + Formate | cytosol | 2.3.1.54 | g.207235.CDS.1136 or g.207235.CDS.1735 | -
Pyruvate-flavodoxin oxidoreductase (EC 1.2.7.-) | Acetyl-CoA + carbon dioxide + Reduced ferredoxin ⇌ Coenzyme A + Oxidized ferredoxin + proton + pyruvate | cytosol | - | g.207235.CDS.1333 | -

Genes: g.207235.CDS.1908, g.207235.CDS.157, g.207235.CDS.35, g.207235.CDS.1612, g.207235.CDS.1136, g.207235.CDS.1735, g.207235.CDS.1333, g.207235.CDS.1061

Subsystem: Pyruvate metabolism